A KEGG organism pathway
Organism: Danio aesculapii (panther danio) (Eukaryotes > Animals > Fishes > Cypriniformes)
Genes are placed on KEGG's reference pathway by orthology. The organism may not use every step.
Only part of this genome's gene assignments is listed here. (part 9 of 9)

## Further reactions
- Protein lysine <=> Protein N6-methyl-L-lysine. Protein lysine + S-Adenosyl-L-methionine <=> Protein N6-methyl-L-lysine + S-Adenosyl-L-homocysteine (R03875, EC 2.1.1.354, 2.1.1.355, 2.1.1.356, 2.1.1.357, 2.1.1.360, 2.1.1.361, 2.1.1.364, 2.1.1.367). Catalysed by [histone H3]-lysine9 N-methyltransferase (ecotropic virus integration site 1 protein): mecom (130241406); [histone H3]-lysine4 N-trimethyltransferase MLL1: kmt2a (130241500); [histone H3]-lysine4 N-trimethyltransferase MLL5: kmt2e (130222933); [histone H3]-lysine4 N-trimethyltransferase SETD1: setd1a (130221305), setd1ba (130235762); [histone H3]-lysine36 N-dimethyltransferase NSD2: nsd2 (130239567); [histone H3]-lysine79 N-trimethyltransferase: dot1l (130216440); [histone H3]-lysine27 N-trimethyltransferase EZH2: ezh2 (130218397); [histone H3]-lysine4 N-methyltransferase: setd7 (130240643); [histone H3]-lysine9 N-trimethyltransferase PRDM2: prdm2a (130233461), prdm2b (130237828); [histone H3]-lysine36 N-dimethyltransferase SETMAR: setmar (130237539); [histone H3]-lysine4 N-trimethyltransferase MLL4: kmt2bb (130241636), kmt2ba (130247311); [histone H3]-lysine36 N-dimethyltransferase NSD1: nsd1a (130240834); [histone H3]-lysine27 N-trimethyltransferase EZH1: ezh1 (130221420); [histone H4]-lysine20 N-methyltransferase PRDM6: prdm6 (130233945); [histone H3]-lysine9 N-methyltransferase: prdm16 (130233175).
- Protein N6-methyl-L-lysine <=> Protein N6,N6-dimethyl-L-lysine. S-Adenosyl-L-methionine + Protein N6-methyl-L-lysine <=> S-Adenosyl-L-homocysteine + Protein N6,N6-dimethyl-L-lysine (R04866, EC 2.1.1.354, 2.1.1.355, 2.1.1.356, 2.1.1.357, 2.1.1.360). Catalysed by [histone H3]-lysine4 N-trimethyltransferase MLL1: kmt2a; [histone H3]-lysine4 N-trimethyltransferase MLL5: kmt2e; [histone H3]-lysine4 N-trimethyltransferase SETD1: setd1a, setd1ba; [histone H3]-lysine36 N-dimethyltransferase NSD2: nsd2; [histone H3]-lysine79 N-trimethyltransferase: dot1l; [histone H3]-lysine27 N-trimethyltransferase EZH2: ezh2; [histone H3]-lysine9 N-trimethyltransferase PRDM2: prdm2a, prdm2b; [histone H3]-lysine36 N-dimethyltransferase SETMAR: setmar; [histone H3]-lysine4 N-trimethyltransferase MLL4: kmt2bb, kmt2ba; [histone H3]-lysine36 N-dimethyltransferase NSD1: nsd1a; [histone H3]-lysine27 N-trimethyltransferase EZH1: ezh1.
- Protein N6,N6-dimethyl-L-lysine <=> Protein N6,N6,N6-trimethyl-L-lysine. S-Adenosyl-L-methionine + Protein N6,N6-dimethyl-L-lysine <=> S-Adenosyl-L-homocysteine + Protein N6,N6,N6-trimethyl-L-lysine (R04867, EC 2.1.1.354, 2.1.1.355, 2.1.1.356, 2.1.1.360). Catalysed by [histone H3]-lysine4 N-trimethyltransferase MLL1: kmt2a; [histone H3]-lysine4 N-trimethyltransferase MLL5: kmt2e; [histone H3]-lysine4 N-trimethyltransferase SETD1: setd1a, setd1ba; [histone H3]-lysine36 N-dimethyltransferase NSD2: nsd2; [histone H3]-lysine79 N-trimethyltransferase: dot1l; [histone H3]-lysine27 N-trimethyltransferase EZH2: ezh2; [histone H3]-lysine9 N-trimethyltransferase PRDM2: prdm2a, prdm2b; [histone H3]-lysine4 N-trimethyltransferase MLL4: kmt2bb, kmt2ba; [histone H3]-lysine36 N-dimethyltransferase NSD1: nsd1a; [histone H3]-lysine27 N-trimethyltransferase EZH1: ezh1.
- Glutaminyl-tRNA <=> L-Glutamyl-tRNA(Gln). Glutaminyl-tRNA + L-Glutamate + Orthophosphate + ADP <=> L-Glutamyl-tRNA(Gln) + L-Glutamine + ATP + H2O (R03905, EC 6.3.5.7). Catalysed by aspartyl-tRNA(Asn)/glutamyl-tRNA(Gln) amidotransferase subunit B: gatb (130230534); aspartyl-tRNA(Asn)/glutamyl-tRNA(Gln) amidotransferase subunit C: gatc (130228437).
- Chondroitin <=> Dermatan (R04104, EC 5.1.3.19). Catalysed by chondroitin-glucuronate 5-epimerase: 130218871, dsela (130244091), dse (130247843).
- 3-Hydroxyisovaleryl-CoA <=> 3-Methylcrotonyl-CoA. 3-Hydroxyisovaleryl-CoA <=> 3-Methylcrotonyl-CoA + H2O (R04137, EC 4.2.1.17). Catalysed by enoyl-CoA hydratase: echs1; enoyl-CoA hydratase / 3-hydroxyacyl-CoA dehydrogenase / 3,2-trans-enoyl-CoA isomerase: ehhadh; enoyl-CoA hydratase / long-chain 3-hydroxyacyl-CoA dehydrogenase: hadhab, hadhaa.
- 2-Acyl-1-alkyl-sn-glycero-3-phosphate <=> 1-Alkyl-2-acylglycerol. 2-Acyl-1-alkyl-sn-glycero-3-phosphate + H2O <=> 1-Alkyl-2-acylglycerol + Orthophosphate (R04162, EC 3.1.3.4). Catalysed by phospholipid phosphatase: plpp3, plpp2a, plpp2b, ppap2d, plpp1b, plpp1a.
- alpha-D-Galactosyl-(1->4)-beta-D-galactosyl-(1->4)-beta-D-glucosyl-(1<->1)-ceramide <=> Lactosylceramide. alpha-D-Galactosyl-(1->4)-beta-D-galactosyl-(1->4)-beta-D-glucosyl-(1<->1)-ceramide + H2O <=> D-Galactose + Lactosylceramide (R03618, EC 3.2.1.22). Catalysed by alpha-galactosidase: gla.
- (2S,3S)-3-Hydroxy-2-methylbutanoyl-CoA <=> 2-Methylacetoacetyl-CoA. (2S,3S)-3-Hydroxy-2-methylbutanoyl-CoA + NAD+ <=> 2-Methylacetoacetyl-CoA + NADH + H+ (R04203, EC 1.1.1.35). Catalysed by 3-hydroxyacyl-CoA dehydrogenase: hadh; enoyl-CoA hydratase / 3-hydroxyacyl-CoA dehydrogenase / 3,2-trans-enoyl-CoA isomerase: ehhadh.
- (2S,3S)-3-Hydroxy-2-methylbutanoyl-CoA <=> 2-Methylbut-2-enoyl-CoA. (2S,3S)-3-Hydroxy-2-methylbutanoyl-CoA <=> 2-Methylbut-2-enoyl-CoA + H2O (R04204, EC 4.2.1.17). Catalysed by enoyl-CoA hydratase: echs1; enoyl-CoA hydratase / 3-hydroxyacyl-CoA dehydrogenase / 3,2-trans-enoyl-CoA isomerase: ehhadh; enoyl-CoA hydratase / long-chain 3-hydroxyacyl-CoA dehydrogenase: hadhab, hadhaa.
- 2-Methylbut-2-enoyl-CoA <=> (S)-2-Methylbutanoyl-CoA. (S)-2-Methylbutanoyl-CoA + Acceptor <=> 2-Methylbut-2-enoyl-CoA + Reduced acceptor (R03172, EC 1.3.8.5, 1.3.8.7). Catalysed by acyl-CoA dehydrogenase: acadm; short-chain 2-methylacyl-CoA dehydrogenase: acadsb.
- 2-Aminoethylphosphonate <=> CMP-2-aminoethylphosphonate. CTP + 2-Aminoethylphosphonate <=> Diphosphate + CMP-2-aminoethylphosphonate (R04247, EC 2.7.7.14). Catalysed by ethanolamine-phosphate cytidylyltransferase: pcyt2.
- CMP-2-aminoethylphosphonate <=> Diacylglyceryl-2-aminoethylphosphonate. CMP-2-aminoethylphosphonate + 1,2-Diacyl-sn-glycerol <=> CMP + Diacylglyceryl-2-aminoethylphosphonate (R04920, EC 2.7.8.1). Catalysed by choline/ethanolamine phosphotransferase: cept1b, cept1a.
- 1-(1-Alkenyl)-sn-glycero-3-phosphoethanolamine <=> O-1-Alk-1-enyl-2-acyl-sn-glycero-3-phosphoethanolamine. Acyl-CoA + 1-(1-Alkenyl)-sn-glycero-3-phosphoethanolamine <=> CoA + O-1-Alk-1-enyl-2-acyl-sn-glycero-3-phosphoethanolamine (R04413, EC 2.3.1.121). Catalysed by lysophospholipid acyltransferase: lpcat4.
- O-1-Alk-1-enyl-2-acyl-sn-glycero-3-phosphoethanolamine <=> 1-Alkyl-2-acylglycerophosphoethanolamine. 1-Alkyl-2-acylglycerophosphoethanolamine + 2 Ferrocytochrome b5 + Oxygen + 2 H+ <=> O-1-Alk-1-enyl-2-acyl-sn-glycero-3-phosphoethanolamine + 2 Ferricytochrome b5 + 2 H2O (R04571, EC 1.14.19.77). Catalysed by plasmanylethanolamine desaturase: peds1b (130233439), peds1a (130245711).
- O-1-Alk-1-enyl-2-acyl-sn-glycero-3-phosphoethanolamine <=> 1-Alkenyl-2-acylglycerol. O-1-Alk-1-enyl-2-acyl-sn-glycero-3-phosphoethanolamine + CMP <=> 1-Alkenyl-2-acylglycerol + CDP-ethanolamine (R07384, EC 2.7.8.1). Catalysed by choline/ethanolamine phosphotransferase: cept1b, cept1a.
- O-1-Alk-1-enyl-2-acyl-sn-glycero-3-phosphoethanolamine <=> 2-Acyl-1-(1-alkenyl)-sn-glycero-3-phosphate. O-1-Alk-1-enyl-2-acyl-sn-glycero-3-phosphoethanolamine + H2O <=> 2-Acyl-1-(1-alkenyl)-sn-glycero-3-phosphate + Ethanolamine (R07385, EC 3.1.4.4). Catalysed by phospholipase D1/2: pld1b, pld2, si:ch211-168k14.2, pld1a; phospholipase D3/4: pld3.
- Phosphatidylinositol-3,4,5-trisphosphate <=> 1-Phosphatidyl-D-myo-inositol 4,5-bisphosphate. Phosphatidylinositol-3,4,5-trisphosphate + H2O <=> 1-Phosphatidyl-D-myo-inositol 4,5-bisphosphate + Orthophosphate (R04513, EC 3.1.3.67). Catalysed by phosphatidylinositol-3,4,5-trisphosphate 3-phosphatase and dual-specificity protein phosphatase PTEN: ptenb, ptena.
- Phosphatidylinositol-3,4,5-trisphosphate <=> 1-Phosphatidyl-D-myo-inositol 4,5-bisphosphate. ATP + 1-Phosphatidyl-D-myo-inositol 4,5-bisphosphate <=> ADP + Phosphatidylinositol-3,4,5-trisphosphate (R04545, EC 2.7.1.153). Catalysed by phosphatidylinositol-4,5-bisphosphate 3-kinase catalytic subunit alpha/beta/delta: zgc:158659 (130216873), pik3cd (130217267), pik3ca (130237220), pik3cb (130241470); phosphatidylinositol-4,5-bisphosphate 3-kinase catalytic subunit gamma: si:rp71-17i16.5 (130217098), pik3cg (130223388).
- D-Galactosyl-N-acetyl-D-galactosaminyl-(N-acetylneuraminyl)-D-galactosyl-D-glucosylceramide <=> N-Acetyl-D-galactosaminyl-(N-acetylneuraminyl)-D-galactosyl-D-glucosylceramide. D-Galactosyl-N-acetyl-D-galactosaminyl-(N-acetylneuraminyl)-D-galactosyl-D-glucosylceramide + H2O <=> N-Acetyl-D-galactosaminyl-(N-acetylneuraminyl)-D-galactosyl-D-glucosylceramide + D-Galactose (R04633, EC 3.2.1.23). Catalysed by beta-galactosidase: glb1.
- GM3 <=> Lactosylceramide. Lactosylceramide + N-Acetylneuraminate <=> GM3 + H2O (R03491, EC 3.2.1.18). Catalysed by sialidase-1: neu1; sialidase-2/3/4: neu3.2, neu3.4, neu3.5, neu3.3, neu3.1, neu4.
- 5-Hydroxyindoleacetaldehyde <=> 5-Hydroxyindoleacetate. 5-Hydroxyindoleacetaldehyde + NAD+ + H2O <=> 5-Hydroxyindoleacetate + H+ + NADH (R04903, EC 1.2.1.3). Catalysed by aldehyde dehydrogenase family 9 member A1: 130233608, 130233609, aldh9a1b.
- 5-Hydroxyindoleacetaldehyde <=> 5-Hydroxyindoleacetate. 5-Hydroxyindoleacetaldehyde + Oxygen + H2O <=> 5-Hydroxyindoleacetate + Hydrogen peroxide (R04904, EC 1.2.3.1). Catalysed by aldehyde oxidase: aox6, aox5.
- 5-Hydroxykynurenamine <=> 4,6-Dihydroxyquinoline. 5-Hydroxykynurenamine + H2O + Oxygen <=> 4,6-Dihydroxyquinoline + Ammonia + Hydrogen peroxide + H2O (R04908, EC 1.4.3.4). Catalysed by monoamine oxidase: maoa, si:ch211-127i16.2.
- 5-Hydroxykynurenamine <=> 5-Hydroxykynurenine. 5-Hydroxykynurenamine + CO2 <=> 5-Hydroxykynurenine (R04909, EC 4.1.1.28). Catalysed by aromatic-L-amino-acid/L-tryptophan decarboxylase: ddc.
- Se-Methyl-L-selenocysteine <=> Methaneselenol. Se-Methyl-L-selenocysteine + H2O <=> Pyruvate + Ammonia + Methaneselenol (R09366, EC 4.4.1.1, 4.4.1.13). Catalysed by kynurenine---oxoglutarate transaminase / cysteine-S-conjugate beta-lyase / glutamine---phenylpyruvate transaminase: kyat1, 130230666, kyat3.1; cystathionine gamma-lyase: cth.
- L-Selenocystathionine <=> Selenohomocysteine. L-Selenocystathionine + H2O <=> Selenohomocysteine + Ammonia + Pyruvate (R04941, EC 4.4.1.13). Catalysed by kynurenine---oxoglutarate transaminase / cysteine-S-conjugate beta-lyase / glutamine---phenylpyruvate transaminase: kyat1, 130230666, kyat3.1.
- L-Selenomethionine <=> Methaneselenol. L-Selenomethionine + H2O <=> Methaneselenol + Ammonia + 2-Oxobutanoate (R04770, EC 4.4.1.1). Catalysed by cystathionine gamma-lyase: cth.
- D-Urobilinogen <=> Bilirubin beta-diglucuronide. Bilirubin beta-diglucuronide + 2 H2O + 3 Reduced acceptor <=> D-Urobilinogen + 2 D-Glucuronate + 3 Acceptor (R04979, EC 3.2.1.31). Catalysed by beta-glucuronidase: gusb.
- GA1 <=> GA2. GA1 + H2O <=> GA2 + D-Galactose (R05112, EC 3.2.1.23). Catalysed by beta-galactosidase: glb1.
- 1-Phosphatidyl-1D-myo-inositol 3,5-bisphosphate <=> 1-Phosphatidyl-1D-myo-inositol 3-phosphate. ATP + 1-Phosphatidyl-1D-myo-inositol 3-phosphate <=> ADP + 1-Phosphatidyl-1D-myo-inositol 3,5-bisphosphate (R05802, EC 2.7.1.150). Catalysed by 1-phosphatidylinositol-3-phosphate 5-kinase: pikfyve (130235092).
- GD1a <=> GM1b. CMP-N-acetylneuraminate + GM1b <=> CMP + GD1a (R05959, EC 2.4.3.7). Catalysed by N-acetylgalactosaminide alpha-2,6-sialyltransferase (sialyltransferase 7D): st6galnac4; N-acetylgalactosaminide alpha-2,6-sialyltransferase (sialyltransferase 7E): st6galnac5b (130233685).
- 20-HETE <=> Arachidonate. Arachidonate + [Reduced NADPH---hemoprotein reductase] + Oxygen <=> 20-HETE + [Oxidized NADPH---hemoprotein reductase] + H2O (R07041, EC 1.14.14.80). Catalysed by long-chain fatty acid omega-monooxygenase: cyp2u1 (130225676).
- 19(S)-HETE <=> Arachidonate. Arachidonate + [Reduced NADPH---hemoprotein reductase] + Oxygen <=> 19(S)-HETE + [Oxidized NADPH---hemoprotein reductase] + H2O (R07046, EC 1.14.14.80). Catalysed by long-chain fatty acid omega-monooxygenase: cyp2u1.
- 1-(1-Alkenyl)-sn-glycero-3-phosphoethanolamine <=> O-1-Alk-1-enyl-2-acyl-sn-glycero-3-phosphoethanolamine. O-1-Alk-1-enyl-2-acyl-sn-glycero-3-phosphoethanolamine + H2O <=> 1-(1-Alkenyl)-sn-glycero-3-phosphoethanolamine + Carboxylate (R07379, EC 3.1.1.4). Catalysed by secretory phospholipase A2: pla2g10, 130233330, pla2g3, pla2g12b; phospholipase B1, membrane-associated: plb1; cytosolic phospholipase A2: zgc:101699, si:ch73-55i23.1, pla2g4cl1, pla2g4aa, pla2g4f.1, pla2g4f.2, pla2g4ab; calcium-independent phospholipase A2: pla2g6.
- 1-(1-Alkenyl)-sn-glycero-3-phosphoethanolamine <=> 1-(1-Alkenyl)-sn-glycerol. 1-(1-Alkenyl)-sn-glycero-3-phosphoethanolamine + H2O <=> 1-(1-Alkenyl)-sn-glycerol + Ethanolamine phosphate (R07380, EC 3.1.4.-). Catalysed by ectonucleotide pyrophosphatase/phosphodiesterase family member 6: enpp6 (130240947).
- 1-(1-Alkenyl)-sn-glycero-3-phosphoethanolamine <=> 1-(1-Alkenyl)-sn-glycero-3-phosphate. 1-(1-Alkenyl)-sn-glycero-3-phosphoethanolamine + H2O <=> 1-(1-Alkenyl)-sn-glycero-3-phosphate + Ethanolamine (R07388, EC 3.1.4.39). Catalysed by ectonucleotide pyrophosphatase/phosphodiesterase family member 2: enpp2 (130242828), enpp2l (130246242); lysophospholipase D: gdpd3a (130221151), gdpd3b (130238202), gdpd1 (130242191).
- 9-cis-Retinal <=> 9-cis-Retinoic acid. 9-cis-Retinal + Oxygen + H2O <=> 9-cis-Retinoic acid + Hydrogen peroxide (R08384, EC 1.2.3.1). Catalysed by aldehyde oxidase: aox6, aox5.
- 9-cis-Retinal <=> 9-cis-Retinoic acid. 9-cis-Retinal + NAD+ + H2O <=> 9-cis-Retinoic acid + NADH + H+ (R08385, EC 1.2.1.36). Catalysed by retinal dehydrogenase: aldh1a3, aldh1a2.
- 9-cis-Retinol <=> 9-cis-Retinal. 9-cis-Retinol + NADP+ <=> 9-cis-Retinal + NADPH + H+ (R08383, EC 1.1.1.-). Catalysed by dehydrogenase/reductase SDR family member 4: dhrs4.
- N-Acetyl-D-galactosamine <=> N-Acetyl-alpha-D-galactosamine 1-phosphate. N-Acetyl-D-galactosamine + ATP <=> N-Acetyl-alpha-D-galactosamine 1-phosphate + ADP (R08967, EC 2.7.1.157). Catalysed by N-acetylgalactosamine kinase: galk2 (130220310).
- Links Long-chain acyl-CoA and CoA. Long-chain acyl-CoA + H2O <=> Long-chain fatty acid + CoA (R09450, EC 3.1.2.2). Catalysed by acyl-coenzyme A thioesterase 1/2/4: acot19; acyl-coenzyme A thioesterase THEM4: them4 (130243209); acyl-coenzyme A thioesterase 7: acot7; acyl-coenzyme A thioesterase MBLAC2: mblac2 (130228592).
- Phosphatidylinositol-3,4,5-trisphosphate <=> 1-Phosphatidyl-1D-myo-inositol 3,4-bisphosphate. Phosphatidylinositol-3,4,5-trisphosphate + H2O <=> 1-Phosphatidyl-1D-myo-inositol 3,4-bisphosphate + Orthophosphate (R09827, EC 3.1.3.36, 3.1.3.86). Catalysed by inositol polyphosphate 5-phosphatase INPP5B/F: ocrl, inpp5b; phosphatidylinositol-3,4,5-trisphosphate 5-phosphatase 2: inppl1b (130240489), inppl1a (130242461); inositol polyphosphate 5-phosphatase INPP5E: inpp5e; synaptojanin: synj1.
- Leukotriene C4 <=> Leukotriene D4. Leukotriene C4 + H2O <=> Leukotriene D4 + L-Glutamate (R09875, EC 3.4.19.14). Catalysed by gamma-glutamyltranspeptidase / glutathione hydrolase / leukotriene-C4 hydrolase: 130222396, ggt5a, ggt1a, ggt5b, ggt1b.
- 2,3-Epoxymenaquinone <=> Menaquinol. 2,3-Epoxymenaquinone + Gla protein + H2O <=> Menaquinol + Gla protein precursor + CO2 + Oxygen (R09991, EC 4.1.1.90). Catalysed by vitamin K-dependent gamma-carboxylase: ggcx.
- 2,3-Epoxymenaquinone <=> Menaquinone. 2,3-Epoxymenaquinone + Dithiothreitol <=> Menaquinone + Oxidized dithiothreitol + H2O (R09992, EC 1.17.4.4). Catalysed by vitamin-K-epoxide reductase (warfarin-sensitive): vkorc1l1, vkorc1.
- Linamarin <=> Acetone cyanohydrin. Linamarin + H2O <=> Acetone cyanohydrin + beta-D-Glucose (R10040, EC 3.2.1.21). Catalysed by beta-glucosidase: gba3.
- Very-long-chain (3R)-3-hydroxyacyl-CoA <=> Very-long-chain 3-oxoacyl-CoA. Very-long-chain (3R)-3-hydroxyacyl-CoA + NADP+ <=> Very-long-chain 3-oxoacyl-CoA + NADPH + H+ (R10826, EC 1.1.1.330). Catalysed by 17beta-estradiol 17-dehydrogenase / very-long-chain 3-oxoacyl-CoA reductase: hsd17b12a, hsd20b2, hsd17b12b.
- Very-long-chain (3R)-3-hydroxyacyl-CoA <=> Very-long-chain trans-2,3-dehydroacyl-CoA. Very-long-chain (3R)-3-hydroxyacyl-CoA <=> Very-long-chain trans-2,3-dehydroacyl-CoA + H2O (R10827, EC 4.2.1.134). Catalysed by very-long-chain (3R)-3-hydroxyacyl-CoA dehydratase: hacd1 (130232360), hacd4 (130232770), hacd2 (130235200), hacd3 (130245430).
- 1-Phosphatidyl-1D-myo-inositol 3,5-bisphosphate <=> 1-Phosphatidyl-1D-myo-inositol 5-phosphate. 1-Phosphatidyl-1D-myo-inositol 3,5-bisphosphate + H2O <=> 1-Phosphatidyl-1D-myo-inositol 5-phosphate + Orthophosphate (R10928, EC 3.1.3.95). Catalysed by myotubularin: mtm1; myotubularin-related protein 1/2: mtmr1b (130214917), mtmr2 (130229072), mtmr1a (130231889); myotubularin-related protein 3/4: mtmr4 (130220253), 130228772, mtmr3 (130233888); myotubularin-related protein 14: mtmr14 (130230634).
- 1-Phosphatidyl-1D-myo-inositol 5-phosphate <=> 1-Phosphatidyl-D-myo-inositol 4,5-bisphosphate. ATP + 1-Phosphatidyl-1D-myo-inositol 5-phosphate <=> ADP + 1-Phosphatidyl-D-myo-inositol 4,5-bisphosphate (R05803, EC 2.7.1.149). Catalysed by 1-phosphatidylinositol-5-phosphate 4-kinase: pip4k2ca (130217432), pip4k2aa (130218236), 130237364, 130237783, pip4k2ab (130242607).
- (S)-2-Aminobutanoate <=> 2-Oxobutanoate. L-Alanine + 2-Oxobutanoate <=> Pyruvate + (S)-2-Aminobutanoate (R10992, EC 2.6.1.44). Catalysed by alanine-glyoxylate transaminase / (R)-3-amino-2-methylpropionate-pyruvate transaminase: agxt2.
- (S)-2-Aminobutanoate <=> gamma-L-Glutamyl-L-2-aminobutyrate. ATP + L-Glutamate + (S)-2-Aminobutanoate <=> ADP + Orthophosphate + gamma-L-Glutamyl-L-2-aminobutyrate (R10993, EC 6.3.2.2). Catalysed by glutamate---cysteine ligase catalytic subunit: gclc; glutamate---cysteine ligase regulatory subunit: gclm.
- gamma-L-Glutamyl-L-2-aminobutyrate <=> Ophthalmate. ATP + gamma-L-Glutamyl-L-2-aminobutyrate + Glycine <=> ADP + Orthophosphate + Ophthalmate (R10994, EC 6.3.2.3). Catalysed by glutathione synthase: gss.
- 1-Phosphatidyl-1D-myo-inositol 3,5-bisphosphate <=> 1-Phosphatidyl-1D-myo-inositol 3-phosphate. 1-Phosphatidyl-1D-myo-inositol 3,5-bisphosphate + H2O <=> 1-Phosphatidyl-1D-myo-inositol 3-phosphate + Orthophosphate (R12124, EC 3.1.3.-). Catalysed by phosphatidylinositol 3,5-bisphosphate 5-phosphatase: fig4a (130247423).
- Polyprenol <=> Dolichol. Dolichol + NADP+ <=> Polyprenol + NADPH + H+ (R12299, EC 1.3.1.94). Catalysed by 3-oxo-5-alpha-steroid 4-dehydrogenase 3 / polyprenol reductase: srd5a3.
- Dolichol <=> Dolichyl phosphate. CTP + Dolichol <=> CDP + Dolichyl phosphate (R01018, EC 2.7.1.108). Catalysed by dolichol kinase: dolk (130215154).
- Dolichal <=> ditrans,polycis-Polyprenal. Dolichal + NADP+ <=> ditrans,polycis-Polyprenal + NADPH + H+ (R13444, EC 1.3.1.94). Catalysed by 3-oxo-5-alpha-steroid 4-dehydrogenase 3 / polyprenol reductase: srd5a3.
- C22972 <=> C22966 + Hexadecanoic acid. C22972 + H2O <=> C22966 + Hexadecanoic acid (R12687, EC 3.-.-.-). Catalysed by GPI inositol-deacylase: pgap1.
- C22966 <=> C22967. C22966 + H2O <=> C22967 + Unsaturated fatty acid (R13395, EC 3.1.1.-). Catalysed by post-GPI attachment to proteins factor 3: pgap3.
- Daidzin <=> Daidzein. Daidzin + H2O <=> Daidzein + beta-D-Glucose (R13051, EC 3.2.1.21). Catalysed by beta-glucosidase: gba3.
- (GlcN)1 (Man)3 (EtN)2 (P)2 (protein)1 (Ino-P)1 <=> (GalNAc)1 (GlcN)1 (Man)3 (EtN)2 (P)2 (protein)1 (Ino-P)1. UDP-N-acetyl-D-galactosamine + G13046 <=> UDP + G13350 (R13390). Catalysed by post-GPI attachment to proteins factor 4: pgap4 (130237233).
- (GalNAc)1 (GlcN)1 (Man)3 (EtN)2 (P)2 (protein)1 (Ino-P)1 <=> (Gal)1 (GalNAc)1 (GlcN)1 (Man)3 (EtN)2 (P)2 (protein)1 (Ino-P)1. UDP-D-galactose + G13350 <=> UDP + G13351 (R13391, EC 2.4.1.62). Catalysed by ganglioside galactosyltransferase: b3galt4.
- Acyl-[acyl-carrier protein] + Malonyl-[acyl-carrier protein] <=> 3-Oxoacyl-[acyl-carrier protein] + CO2 + Acyl-carrier protein (R02768, EC 2.3.1.179). Catalysed by 3-oxoacyl-[acyl-carrier-protein] synthase II: oxsm.

## Other genes on the map
- cyc1 (130231102): ubiquinol-cytochrome c reductase cytochrome c1 subunit [K00413]
- 130221720: cytochrome b-c1 complex subunit 2, mitochondrial [K00415]
- uqcrh (130230020): ubiquinol-cytochrome c reductase subunit 6 [K00416]
- uqcrq (130241085): ubiquinol-cytochrome c reductase subunit 8 [K00418]
- uqcr10 (130215262): ubiquinol-cytochrome c reductase subunit 9 [K00419]
- scd (130238617): stearoyl-CoA desaturase (Delta-9 desaturase) [K00507; EC 1.14.19.1]
- scdb (130239418): stearoyl-CoA desaturase (Delta-9 desaturase) [K00507; EC 1.14.19.1]
- st6gal2b (130230596): beta-galactoside alpha-2,6-sialyltransferase (sialyltransferase 2) [K00779; EC 2.4.3.1]
- st6gal2a (130234752): beta-galactoside alpha-2,6-sialyltransferase (sialyltransferase 2) [K00779; EC 2.4.3.1]
- glcea (130219342): heparosan-N-sulfate-glucuronate 5-epimerase [K01793; EC 5.1.3.17]
- glceb (130232041): heparosan-N-sulfate-glucuronate 5-epimerase [K01793; EC 5.1.3.17]
- atp5mc1 (130221070): F-type H+-transporting ATPase subunit c [K02128]
- atp5mc3b (130230531): F-type H+-transporting ATPase subunit c [K02128]
- atp5mc3a (130234870): F-type H+-transporting ATPase subunit c [K02128]
- atp5mf (130219400): F-type H+-transporting ATPase subunit f [K02130]
- atp5f1a (130214396): F-type H+-transporting ATPase subunit alpha [K02132]
- atp5f1b (130237147): F-type H+-transporting ATPase subunit beta [K02133; EC 7.1.2.2]
- atp5f1d (130216461): F-type H+-transporting ATPase subunit delta [K02134]
- atp5f1e (130230204): F-type H+-transporting ATPase subunit epsilon [K02135]
- atp5f1c (130222912): F-type H+-transporting ATPase subunit gamma [K02136]
- atp5po (130235124): F-type H+-transporting ATPase subunit O [K02137]
- atp5pd (130221653): F-type H+-transporting ATPase subunit d [K02138]
- atp6v1h (130244573): V-type H+-transporting ATPase subunit H [K02144]
- atp6v0d1 (130232080): V-type H+-transporting ATPase subunit d [K02146]
- atp6v1b2b (130236526): V-type H+-transporting ATPase subunit B [K02147]
- atp6v1b2a (130244608): V-type H+-transporting ATPase subunit B [K02147]
- atp6v1c1a (130243676): V-type H+-transporting ATPase subunit C [K02148]
- atp6v1c2 (130244789): V-type H+-transporting ATPase subunit C [K02148]
- atp6v1c1b (130247190): V-type H+-transporting ATPase subunit C [K02148]
- atp6v1d (130213783): V-type H+-transporting ATPase subunit D [K02149]
- atp6v1e1a (130219160): V-type H+-transporting ATPase subunit E [K02150]
- atp6v1e1b (130223322): V-type H+-transporting ATPase subunit E [K02150]
- atp6v1f (130222474): V-type H+-transporting ATPase subunit F [K02151]
- atp6v1g1 (130229676): V-type H+-transporting ATPase subunit G [K02152]
- atp6v0e2 (130215957): V-type H+-transporting ATPase subunit e [K02153]
- atp6v0e1 (130241252): V-type H+-transporting ATPase subunit e [K02153]
- 130218279: V-type H+-transporting ATPase subunit a [K02154]
- atp6v0a1b (130218610): V-type H+-transporting ATPase subunit a [K02154]
- atp6v0a1a (130220961): V-type H+-transporting ATPase subunit a [K02154]
- tcirg1a (130227507): V-type H+-transporting ATPase subunit a [K02154]
- atp6v0a2b (130229115): V-type H+-transporting ATPase subunit a [K02154]
- atp6v0a2a (130236308): V-type H+-transporting ATPase subunit a [K02154]
- tcirg1b (130240522): V-type H+-transporting ATPase subunit a [K02154]
- cox11 (130238447): cytochrome c oxidase assembly protein subunit 11 [K02258]
- 130234761: cytochrome c oxidase assembly protein subunit 17 [K02260]
- 130230217: cytochrome c oxidase subunit 6c [K02268]
- 130228589: cytochrome c oxidase subunit 7c [K02272]
- 130215278: cytochrome c oxidase subunit 8 [K02273]
- 130219930: cytochrome c oxidase subunit 8 [K02273]
- si:dkey-85n7.8 (130248184): cytochrome c oxidase subunit 8 [K02273]
- atp6v0b (130245218): V-type H+-transporting ATPase 21kDa proteolipid subunit [K03661]
- ndufs4 (130228558): NADH dehydrogenase (ubiquinone) Fe-S protein 4 [K03937]
- ndufs5 (130246367): NADH dehydrogenase (ubiquinone) Fe-S protein 5 [K03938]
- ndufs6 (130247227): NADH dehydrogenase (ubiquinone) Fe-S protein 6 [K03939]
- ndufv3 (130220473): NADH dehydrogenase (ubiquinone) flavoprotein 3 [K03944]
- ndufa2 (130215175): NADH dehydrogenase (ubiquinone) 1 alpha subcomplex subunit 2 [K03946]
- ndufa5 (130222589): NADH dehydrogenase (ubiquinone) 1 alpha subcomplex subunit 5 [K03949]
- ndufa8 (130236179): NADH dehydrogenase (ubiquinone) 1 alpha subcomplex subunit 8 [K03952]
- ndufa9a (130219665): NADH dehydrogenase (ubiquinone) 1 alpha subcomplex subunit 9 [K03953]
- ndufab1a (130220020): NADH dehydrogenase (ubiquinone) 1 alpha/beta subcomplex 1, acyl-carrier protein [K03955]
- ndufab1b (130221378): NADH dehydrogenase (ubiquinone) 1 alpha/beta subcomplex 1, acyl-carrier protein [K03955]
- ndufb2 (130222935): NADH dehydrogenase (ubiquinone) 1 beta subcomplex subunit 2 [K03958]
- ndufb5 (130230113): NADH dehydrogenase (ubiquinone) 1 beta subcomplex subunit 5 [K03961]
- ndufb8 (130238876): NADH dehydrogenase (ubiquinone) 1 beta subcomplex subunit 8 [K03964]
- ndufb10 (130220986): NADH dehydrogenase (ubiquinone) 1 beta subcomplex subunit 10 [K03966]
- ndufc1 (130240754): NADH dehydrogenase (ubiquinone) 1 subunit C1 [K03967]
- gpaa1 (130239422): GPI-anchor transamidase subunit GAA1 [K05289]
- pigk (130240311): GPI-anchor transamidase subunit K [K05290]
- pigs (130214930): GPI-anchor transamidase subunit S [K05291]
- pigt (130217748): GPI-anchor transamidase subunit T [K05292]
- 130230532: cytochrome c [K08738]
- si:ch211-269c21.2 (130219733): carbohydrate 4-sulfotransferase 8 [K09672; EC 2.8.2.-]
- chst8 (130245509): carbohydrate 4-sulfotransferase 8 [K09672; EC 2.8.2.-]
- b3gat2 (130239312): galactosylgalactosylxylosylprotein 3-beta-glucuronosyltransferase 2 [K10157; EC 2.4.1.135]
- ndufb11 (130233751): NADH dehydrogenase (ubiquinone) 1 beta subcomplex subunit 11 [K11351]
- ndufa12 (130222903): NADH dehydrogenase (ubiquinone) 1 alpha subcomplex subunit 12 [K11352]
- ndufa13 (130214978): NADH dehydrogenase (ubiquinone) 1 alpha subcomplex subunit 13 [K11353]
- pfkfb2a (130217464): 6-phosphofructo-2-kinase / fructose-2,6-biphosphatase 2 [K19029; EC 2.7.1.105, 3.1.3.46]
- pfkfb2b (130237223): 6-phosphofructo-2-kinase / fructose-2,6-biphosphatase 2 [K19029; EC 2.7.1.105, 3.1.3.46]

This pathway is Metabolic pathways - Danio aesculapii (panther danio).
KEGG pathway daes01100

## Modules complete in this genome
- Thyroid hormone biosynthesis, tyrosine => triiodothyronine/thyroxine (M00043)
- C10-C20 isoprenoid biosynthesis, non-plant eukaryotes (M00367)
- Methionine degradation (M00035)
- Ubiquinone biosynthesis, eukaryotes, 4-hydroxybenzoate + polyprenyl-PP => ubiquinone (M00128)
- De novo purine biosynthesis, PRPP + glutamine => IMP (M00048)
- Adenine ribonucleotide biosynthesis, IMP => ADP,ATP (M00049)
- Pyrimidine ribonucleotide biosynthesis, UMP => UDP/UTP,CDP/CTP (M00052)
- Inositol phosphate metabolism, PI=> PIP2 => Ins(1,4,5)P3 => Ins(1,3,4,5)P4 (M00130)
- Inositol phosphate metabolism, Ins(1,3,4)P3 => phytate (M00132)
- Polyamine biosynthesis, arginine => ornithine => putrescine (M00134)
- Deoxyribonucleotide biosynthesis, ADP/GDP/CDP/UDP => dATP/dGTP/dCTP/dUTP (M00053)
- Leucine degradation, leucine => acetoacetate + acetyl-CoA (M00036)
- beta-Oxidation, acyl-CoA synthesis (M00086)
- Lactosylceramide biosynthesis (M00066)
- Glycosaminoglycan biosynthesis, chondroitin sulfate backbone (M00058)
- Glycosaminoglycan biosynthesis, heparan sulfate backbone (M00059)
- Cysteine biosynthesis, homocysteine + serine => cysteine (M00338)
- Melatonin biosynthesis, animals, tryptophan => serotonin => melatonin (M00037)
- Tryptophan metabolism, tryptophan => kynurenine => 2-aminomuconate (M00038)
- Catecholamine biosynthesis, tyrosine => dopamine => noradrenaline => adrenaline (M00042)
- Creatine pathway (M00047)
- NADH dehydrogenase (ubiquinone) Fe-S protein/flavoprotein complex, mitochondria (M00143)
- Citrate cycle, first carbon oxidation, oxaloacetate => 2-oxoglutarate (M00010)
- Citrate cycle, second carbon oxidation, 2-oxoglutarate => oxaloacetate (M00011)
- PRPP biosynthesis, ribose-5P => PRPP (M00005)
- Pentose phosphate pathway, oxidative phase, glucose-6P => ribulose-5P (M00006)
- Glutathione biosynthesis, glutamate => glutathione (M00118)
- Fatty acid elongation in endoplasmic reticulum (M00415)
- Pentose phosphate pathway, non-oxidative phase, fructose-6P => ribose-5P (M00007)
- Acylglycerol degradation (M00098)
- Sphingosine biosynthesis (M00099)
- Sphingosine degradation (M00100)
- Purine degradation, xanthine => urea (M00546)
- UDP-Glc biosynthesis, Glc => UDP-Glc (M00549)
- UDP-Gal biosynthesis, Gal => UDP-Gal (M00554)
- Glycosphingolipid biosynthesis, lacto-series, LacCer => Lc4Cer (M00070)
- Glycosphingolipid biosynthesis, neolacto-series, LacCer => nLc4Cer (M00071)
- N-glycan precursor trimming (M00073)
- N-glycan biosynthesis, complex type (M00075)
- V-type ATPase, eukaryotes (M00160)
- Heparan sulfate degradation (M00078)
- Fatty acid biosynthesis, elongation (M00083)
- Fatty acid elongation in mitochondria (M00085)
- beta-Oxidation (M00087)
- Phosphatidylcholine (PC) biosynthesis, choline => PC (M00090)
- Phosphatidylethanolamine (PE) biosynthesis, ethanolamine => PE (M00092)
- Arginine biosynthesis, ornithine => arginine (M00844)
- Lipoic acid biosynthesis, eukaryotes, octanoyl-ACP => dihydrolipoyl-H (M00882)
- Lipoic acid biosynthesis, animals and bacteria, octanoyl-ACP => dihydrolipoyl-H => dihydrolipoyl-E2 (M00883)
- CMP-Neu5Ac/Neu5Gc biosynthesis, animals, UDP-GlcNAc => CMP-Neu5Ac => CMP-Neu5Gc (M00955)
- Betaine metabolism, animals, betaine => glycine (M00974)
- GDP-L-Fuc biosynthesis, GDP-Man => GDP-L-Fuc (M01016)
- GPI-anchor remodeling (M00983)
- GDP-Man biosynthesis, Man => GDP-Man (M01015)
- GDP-Man biosynthesis, Fru-6P => GDP-Man (M01000)
- C19-Steroid hormone biosynthesis, pregnenolone => testosterone => dihydrotestosterone (M00976)
